One subsystem of 471876.6 (emmamglass/PATHGENN), a genome-scale metabolic model of Streptococcus pyogenes NZ131: 13 reactions and 15 genes.
The model file names no subsystems; reactions are grouped by the subsystem or pathway that their identifiers have in BiGG, VMH, KEGG or MetaCyc, so a group may be only a fragment of its pathway.
Identifiers like soz:Spy49_0144 are KEGG genes, often of other species, which seem to stand in for this genome's matching genes.

1. Nadase, EC 3.2.2.5, 3.2.2.6
   H2O + NAD -> H+ + Nicotinamide + ADPribose  (cytosol)
   Genes: soz:Spy49_0144

2. N-Ribosylnicotinamide:orthophosphate ribosyltransferase, EC 2.4.2.1
   Phosphate + N-Ribosylnicotinamide <-> Nicotinamide + H+ + Ribose 1-phosphate  (cytosol)
   Genes: soz:Spy49_0707 or soz:Spy49_0708

3. Nicotinamidase, EC 3.5.1.19, 3.5.1.4
   H2O + Nicotinamide <-> NH3 + Niacin  (cytosol)
   Genes: ast:Asulf_01056

4. Nicotinate D-ribonucleoside:orthophosphate ribosyltransferase, EC 2.4.2.1
   Nicotinate D-ribonucleoside + Phosphate <-> Niacin + H+ + Ribose 1-phosphate  (cytosol)
   Genes: soz:Spy49_0707 or soz:Spy49_0708

5. Nicotinate Phosphoribosyltransferase, EC 2.4.2.11
   PPi + Nicotinate ribonucleotide <-> PRPP + Niacin  (cytosol)
   Genes: aaxa:NCTC10138_01451 or soz:Spy49_1282c

6. Rxnbwi-19.X, EC 2.7.1.23
   ATP + NAD <-> NADP + ADP + H+  (cytosol)
   Genes: spy:SPy_1126

7. Atp:Nicotinamide-Nucleotide Adenylyltransferase, Nucleus, EC 2.7.7.1, 2.7.7.18
   Nicotinamide ribonucleotide + ATP <-> NAD + PPi  (cytosol)
   Genes: mul:MUL_3692 or smf:Smon_0517 or soz:Spy49_0260 or pxv:FXF36_12410

8. Atp:Nicotinamide-Nucleotide Adenylyltransferase, Nucleus, EC 2.7.7.1, 2.7.7.18
   ATP + Nicotinate ribonucleotide -> Deamido-NAD + PPi  (cytosol)
   Genes: mul:MUL_3692 or smf:Smon_0517 or soz:Spy49_0260 or pxv:FXF36_12410

9. Nad(+) Synthetase, EC 6.3.1.5, 6.3.5.1
   ATP + NH3 + Deamido-NAD -> NAD + PPi + AMP + 2 H+  (cytosol)
   Genes: soz:Spy49_1281c

10. ATP:N-ribosylnicotinamide 5'-phosphotransferase, EC 2.7.1.22
   N-Ribosylnicotinamide + ATP <-> ADP + H+ + Nicotinamide ribonucleotide  (cytosol)
   Genes: smf:Smon_0517

11. Nicotinamide ribonucleotide phosphohydrolase, EC 3.1.3.5
   H2O + Nicotinamide ribonucleotide <-> Phosphate + N-Ribosylnicotinamide  (cytosol)
   Genes: paee:R70331_06225 or soz:Spy49_0686c

12. Nicotinamide-D-ribonucleotide amidohydrolase, EC 3.5.1.42
   H2O + Nicotinamide ribonucleotide <-> NH3 + Nicotinate ribonucleotide  (cytosol)
   Genes: soz:Spy49_1754c

13. Nicotinate D-ribonucleotide phosphohydrolase, EC 3.1.3.5
   H2O + Nicotinate ribonucleotide -> Phosphate + Nicotinate D-ribonucleoside  (cytosol)
   Genes: paee:R70331_06225 or soz:Spy49_0686c

Subsystem: Nicotinate and nicotinamide metabolism